Purine catabolism in Bacteroides vulgatus ATCC 8482
Subsystem of AGORA2 Bacteroides vulgatus ATCC 8482, a genome-scale metabolic model of Bacteroides vulgatus ATCC 8482, version 2.01. It holds 10 reactions and 9 genes.

reaction | equation | compartment | EC | gene rule | PMID
5AIZCDC: 5aizc decarboxylase | 5-amino-1-(5-phospho-D-ribosyl)imidazole-4-carboxylate + proton → 5-amino-1-(5-phospho-D-ribosyl)imidazole + Carbon dioxide | cytosol | 4.1.1.21 | 435590.12.peg.1519 | -
ADA: Adenosine Deaminase | Adenosine + Water + proton → Inosine + Ammonium | cytosol | 3.5.4.4 | 435590.12.peg.3997 | -
PUNP5: Purine-Nucleoside Phosphorylase (Inosine) | Inosine + hydrogenphosphate ⇌ Hypoxanthine + alpha-D-Ribose 1-phosphate | cytosol | 2.4.2.1, 2.4.2.15 | 435590.12.peg.3891 or 435590.12.peg.1725 | -
PUNP6: Purine-Nucleoside Phosphorylase (Deoxyinosine) | Deoxyinosine + hydrogenphosphate ⇌ 2-Deoxy-D-ribose 1-phosphate + Hypoxanthine | cytosol | 2.4.2.1, 2.4.2.4 | 435590.12.peg.3891 or 435590.12.peg.1725 | -
PUNP2: Purine-Nucleoside Phosphorylase (Deoxyadenosine) | 2-deoxyadenosine + hydrogenphosphate ⇌ 2-Deoxy-D-ribose 1-phosphate + Adenine | cytosol | 2.4.2.1 | 435590.12.peg.3891 or 435590.12.peg.1725 | -
PUNP4: Purine-Nucleoside Phosphorylase (Deoxyguanosine) | Deoxyguanosine + hydrogenphosphate ⇌ 2-Deoxy-D-ribose 1-phosphate + Guanine | cytosol | 2.4.2.1, 2.4.2.4 | 435590.12.peg.3891 or 435590.12.peg.1725 | -
GUAD: Guanine Deaminase | Guanine + Water + proton → Ammonium + Xanthine | cytosol | 3.5.4.3 | 435590.12.peg.2060 | -
XPPT: xanthine phosphoribosyltransferase | 5-Phospho-alpha-D-ribose 1-diphosphate + Xanthine → Diphosphate + Xanthosine 5-phosphate | cytosol | 2.4.2.22, 2.4.2.8 | 435590.9.2613.peg | -
PUNP3: Purine-Nucleoside Phosphorylase (Guanosine) | Guanosine + hydrogenphosphate ⇌ Guanine + alpha-D-Ribose 1-phosphate | cytosol | 2.4.2.1, 2.4.2.15 | 435590.12.peg.3891 or 435590.12.peg.1725 | -
NTD11: 5-Nucleotidase (IMP) | Water + IMP → Inosine + hydrogenphosphate | cytosol | 3.1.3.5, 3.1.3.99 | 435590.12.peg.153 or 435590.12.peg.154 or 435590.12.peg.2901 | -

Genes: 435590.12.peg.1519, 435590.12.peg.3997, 435590.12.peg.2060, 435590.12.peg.153, 435590.12.peg.154, 435590.12.peg.2901, 435590.12.peg.3891, 435590.12.peg.1725, 435590.9.2613.peg